GCA_900637515.1 (dienerlab/2026_strain_course): CMP-legionaminate biosynthesis I
Organism: an organism or community that the file does not name
3 reactions and 2 genes.

- L-Glutamine + D-fructose-6-phosphate <-> L-Glutamate + D-Glucosamine phosphate in the cytosol. L-glutamine:D-fructose-6-phosphate isomerase (deaminating) (EC 2.6.1.16), encoded by LR134375_1_277.
- L-Glutamine + 6-O-phosphonato-beta-D-fructofuranose <-> L-Glutamate + D-Glucosamine phosphate in the cytosol. L-glutamine:D-fructose-6-phosphate isomerase (deaminating) (EC 2.6.1.16), encoded by LR134375_1_277.
- D-Glucosamine1-phosphate <-> D-Glucosamine phosphate in the cytosol. D-Glucosamine 1-phosphate 1,6-phosphomutase (EC 5.4.2.10), encoded by LR134375_1_274.

Genes: LR134375_1_277, LR134375_1_274